Path2Models BMID000000141093: Reactions with no subsystem (part 4 of 11)
Organism: Amycolatopsis mediterranei (strain U-32)
1150 reactions and 1431 genes.

301. MNXR20006_i, EC 4.2.1.59
   H2O + a crotonyl-[acp] ⇌ a (R)-3-hydroxybutanoyl-[acp]  (intracellular)

302. MNXR64075_i, EC 1.1.1.100
   H(+) + a cis,cis-delta11,23-3-oxo-C42:2-[acp] + NADPH ⇌ a cis,cis-delta11,23-3-hydroxyC42:2-[acp] + NADP(+)  (intracellular)
   Genes: MetaCyc_GCZN_212_MONOMER or MetaCyc_GCZN_794_MONOMER or MetaCyc_GCZN_795_MONOMER or MetaCyc_GCZN_1338_MONOMER or MetaCyc_GCZN_1342_MONOMER or MetaCyc_GCZN_2356_MONOMER or MetaCyc_GCZN_2421_MONOMER or MetaCyc_GCZN_3000_MONOMER or MetaCyc_GCZN_3118_MONOMER or MetaCyc_GCZN_3135_MONOMER or MetaCyc_GCZN_3370_MONOMER or MetaCyc_GCZN_3797_MONOMER or MetaCyc_GCZN_3997_MONOMER or MetaCyc_GCZN_4022_MONOMER or MetaCyc_GCZN_4910_MONOMER or MetaCyc_GCZN_5058_MONOMER or MetaCyc_GCZN_5308_MONOMER or MetaCyc_GCZN_5663_MONOMER or MetaCyc_GCZN_8154_MONOMER or MetaCyc_GCZN_9160_MONOMER or MetaCyc_GCZN_9255_MONOMER

303. MNXR64079_i, EC 1.1.1.100
   H(+) + a cis,cis-delta17,29-3-oxo-C48:2-[acp] + NADPH ⇌ a cis,cis-delta17,29-3-hydroxyC48:2-[acp] + NADP(+)  (intracellular)
   Genes: MetaCyc_GCZN_212_MONOMER or MetaCyc_GCZN_794_MONOMER or MetaCyc_GCZN_795_MONOMER or MetaCyc_GCZN_1338_MONOMER or MetaCyc_GCZN_1342_MONOMER or MetaCyc_GCZN_2356_MONOMER or MetaCyc_GCZN_2421_MONOMER or MetaCyc_GCZN_3000_MONOMER or MetaCyc_GCZN_3118_MONOMER or MetaCyc_GCZN_3135_MONOMER or MetaCyc_GCZN_3370_MONOMER or MetaCyc_GCZN_3797_MONOMER or MetaCyc_GCZN_3997_MONOMER or MetaCyc_GCZN_4022_MONOMER or MetaCyc_GCZN_4910_MONOMER or MetaCyc_GCZN_5058_MONOMER or MetaCyc_GCZN_5308_MONOMER or MetaCyc_GCZN_5663_MONOMER or MetaCyc_GCZN_8154_MONOMER or MetaCyc_GCZN_9160_MONOMER or MetaCyc_GCZN_9255_MONOMER

304. MNXR23862_i, EC 1.3.1.39
   H(+) + NADPH + a crotonyl-[acp] ⇌ NADP(+) + a butyryl-[acp]  (intracellular)
   Genes: MetaCyc_GCZN_755_MONOMER or MetaCyc_GCZN_1470_MONOMER or MetaCyc_GCZN_2555_MONOMER or MetaCyc_GCZN_3091_MONOMER or MetaCyc_GCZN_3260_MONOMER or MetaCyc_GCZN_3432_MONOMER or MetaCyc_GCZN_3863_MONOMER or MetaCyc_GCZN_3978_MONOMER or MetaCyc_GCZN_3992_MONOMER or MetaCyc_GCZN_5909_MONOMER or MetaCyc_GCZN_6924_MONOMER or MetaCyc_GCZN_7065_MONOMER or MetaCyc_GCZN_8170_MONOMER or MetaCyc_GCZN_8333_MONOMER or MetaCyc_GCZN_8421_MONOMER

305. MNXR37880_i, EC 2.3.1.41
   CO(2) + a 3-oxo-hexanoyl-[acp] + holo-[acyl-carrier protein] ⇌ a butyryl-[acp] + a malonyl-[acp]  (intracellular)

306. MNXR23948_i, EC 1.3.1.9
   H(+) + NADH(2-) + a crotonyl-[acp] ⇌ a butyryl-[acp] + NAD(+)  (intracellular)

307. MNXR63792_i, EC 2.3.1.41
   H(+) + a butyryl-[acp] + malonyl-CoA ⇌ CoA + CO(2) + a 3-oxo-hexanoyl-[acp]  (intracellular)
   Genes: MetaCyc_GCZN_755_MONOMER or MetaCyc_GCZN_1470_MONOMER or MetaCyc_GCZN_2555_MONOMER or MetaCyc_GCZN_3091_MONOMER or MetaCyc_GCZN_3260_MONOMER or MetaCyc_GCZN_3432_MONOMER or MetaCyc_GCZN_3863_MONOMER or MetaCyc_GCZN_3978_MONOMER or MetaCyc_GCZN_3992_MONOMER or MetaCyc_GCZN_5909_MONOMER or MetaCyc_GCZN_6924_MONOMER or MetaCyc_GCZN_7065_MONOMER or MetaCyc_GCZN_8170_MONOMER or MetaCyc_GCZN_8333_MONOMER or MetaCyc_GCZN_8421_MONOMER

308. R03758, EC 1.1.1.103
   2 H(+) + L-2-amino-3-oxobutanoate ⇌ ammonioacetone + CO(2)  (intracellular)
   KEGG R03758

309. MNXR37881_i, EC 2.3.1.41
   CO(2) + a 3-oxo-octanoyl-[acp] + holo-[acyl-carrier protein] ⇌ a malonyl-[acp] + a hexanoyl-[acp]  (intracellular)

310. MNXR36778_i, EC 2.3.1.179
   a 3-oxo-cis-vaccenoyl-[acp] + CO(2) + holo-[acyl-carrier protein] ⇌ a palmitoleoyl-[acp] + a malonyl-[acp]  (intracellular)

311. MNXR20971_i, EC 1.3.1.10
   H(+) + a trans-Δ3-cis-Δ9-hexadecenoyl-[acp] + NADPH ⇌ NADP(+) + a palmitoleoyl-[acp]  (intracellular)

312. MNXR37888_i, EC 3.1.2.14
   H2O + a palmitoleoyl-[acp] ⇌ H(+) + holo-[acyl-carrier protein] + palmitoleate  (intracellular)
   Genes: MetaCyc_GCZN_657_MONOMER

313. MNXR37315_i, EC 2.3.1.41
   a 3-oxo-cis-Δ7-tetradecenoyl-[acp] + CO(2) + holo-[acyl-carrier protein] ⇌ a cis-Δ5-dodecenoyl-[acp] + a malonyl-[acp]  (intracellular)

314. MNXR24132_i, EC 1.3.1.10
   H(+) + a trans-Δ3-cis-Δ5-dodecenoyl-[acp] + NADPH ⇌ a cis-Δ5-dodecenoyl-[acp] + NADP(+)  (intracellular)

315. MNXR64035_i, EC 1.1.1.100
   H(+) + a cis-delta9-3-oxo-C28:1-[acp] + NADPH ⇌ a cis-delta9-3-hydroxyC28:1-[acp] + NADP(+)  (intracellular)
   Genes: MetaCyc_GCZN_212_MONOMER or MetaCyc_GCZN_794_MONOMER or MetaCyc_GCZN_795_MONOMER or MetaCyc_GCZN_1338_MONOMER or MetaCyc_GCZN_1342_MONOMER or MetaCyc_GCZN_2356_MONOMER or MetaCyc_GCZN_2421_MONOMER or MetaCyc_GCZN_3000_MONOMER or MetaCyc_GCZN_3118_MONOMER or MetaCyc_GCZN_3135_MONOMER or MetaCyc_GCZN_3370_MONOMER or MetaCyc_GCZN_3797_MONOMER or MetaCyc_GCZN_3997_MONOMER or MetaCyc_GCZN_4022_MONOMER or MetaCyc_GCZN_4910_MONOMER or MetaCyc_GCZN_5058_MONOMER or MetaCyc_GCZN_5308_MONOMER or MetaCyc_GCZN_5663_MONOMER or MetaCyc_GCZN_8154_MONOMER or MetaCyc_GCZN_9160_MONOMER or MetaCyc_GCZN_9255_MONOMER

316. MNXR64058_i, EC 1.1.1.100
   H(+) + a cis,cis-delta5,17-3-oxo-C36:2-[acp] + NADPH ⇌ a cis,cis-delta5,17-3-hydroxyC36:2[acp] + NADP(+)  (intracellular)
   Genes: MetaCyc_GCZN_212_MONOMER or MetaCyc_GCZN_794_MONOMER or MetaCyc_GCZN_795_MONOMER or MetaCyc_GCZN_1338_MONOMER or MetaCyc_GCZN_1342_MONOMER or MetaCyc_GCZN_2356_MONOMER or MetaCyc_GCZN_2421_MONOMER or MetaCyc_GCZN_3000_MONOMER or MetaCyc_GCZN_3118_MONOMER or MetaCyc_GCZN_3135_MONOMER or MetaCyc_GCZN_3370_MONOMER or MetaCyc_GCZN_3797_MONOMER or MetaCyc_GCZN_3997_MONOMER or MetaCyc_GCZN_4022_MONOMER or MetaCyc_GCZN_4910_MONOMER or MetaCyc_GCZN_5058_MONOMER or MetaCyc_GCZN_5308_MONOMER or MetaCyc_GCZN_5663_MONOMER or MetaCyc_GCZN_8154_MONOMER or MetaCyc_GCZN_9160_MONOMER or MetaCyc_GCZN_9255_MONOMER

317. MNXR9994_i, EC 1.1.1.201
   H(+) + 3alpha,12alpha-dihydroxy-7-oxo-5beta-cholanate + NADPH ⇌ 7-epicholate + NADP(+)  (intracellular)

318. 12beta-hydroxysteroid:NADP+ 12-oxidoreductase, EC 1.1.1.238
   H(+) + 3alpha,7alpha-dihydroxy-12-oxo-5beta-cholanate + NADPH ⇌ 3alpha,7alpha,12beta-trihydroxy-5beta-cholanate + NADP(+)  (intracellular)
   KEGG R03495

319. 3alpha,7alpha,12alpha-trihydroxy-5beta-cholanate:NADP+ 12-oxidoreductase, EC 1.1.1.176
   H(+) + 3alpha,7alpha-dihydroxy-12-oxo-5beta-cholanate + NADPH ⇌ cholate + NADP(+)  (intracellular)
   KEGG R02793

320. MNXR21502_i, EC 1.1.1.-
   H(+) + NADH(2-) + 3-dehydrocholate ⇌ cholate + NAD(+)  (intracellular)

321. 3alpha,7alpha,12alpha-Trihydroxy-5beta-cholanate:NAD+ 7-oxidoreductase, EC 1.1.1.159
   H(+) + NADH(2-) + 3alpha,12alpha-dihydroxy-7-oxo-5beta-cholanate ⇌ cholate + NAD(+)  (intracellular)
   Genes: MetaCyc_GCZN_2303_MONOMER
   KEGG R02792

322. MNXR23949_i, EC 1.3.1.9
   H(+) + NADH(2-) + a trans hex-2-enoyl-[acp] ⇌ a hexanoyl-[acp] + NAD(+)  (intracellular)

323. MNXR23866_i, EC 1.3.1.39
   H(+) + NADPH + a trans hex-2-enoyl-[acp] ⇌ NADP(+) + a hexanoyl-[acp]  (intracellular)
   Genes: MetaCyc_GCZN_755_MONOMER or MetaCyc_GCZN_1470_MONOMER or MetaCyc_GCZN_2555_MONOMER or MetaCyc_GCZN_3091_MONOMER or MetaCyc_GCZN_3260_MONOMER or MetaCyc_GCZN_3432_MONOMER or MetaCyc_GCZN_3863_MONOMER or MetaCyc_GCZN_3978_MONOMER or MetaCyc_GCZN_3992_MONOMER or MetaCyc_GCZN_5909_MONOMER or MetaCyc_GCZN_6924_MONOMER or MetaCyc_GCZN_7065_MONOMER or MetaCyc_GCZN_8170_MONOMER or MetaCyc_GCZN_8333_MONOMER or MetaCyc_GCZN_8421_MONOMER

324. MNXR63793_i, EC 2.3.1.41
   H(+) + a hexanoyl-[acp] + malonyl-CoA ⇌ CoA + CO(2) + a 3-oxo-octanoyl-[acp]  (intracellular)
   Genes: MetaCyc_GCZN_755_MONOMER or MetaCyc_GCZN_1470_MONOMER or MetaCyc_GCZN_2555_MONOMER or MetaCyc_GCZN_3091_MONOMER or MetaCyc_GCZN_3260_MONOMER or MetaCyc_GCZN_3432_MONOMER or MetaCyc_GCZN_3863_MONOMER or MetaCyc_GCZN_3978_MONOMER or MetaCyc_GCZN_3992_MONOMER or MetaCyc_GCZN_5909_MONOMER or MetaCyc_GCZN_6924_MONOMER or MetaCyc_GCZN_7065_MONOMER or MetaCyc_GCZN_8170_MONOMER or MetaCyc_GCZN_8333_MONOMER or MetaCyc_GCZN_8421_MONOMER

325. MNXR23868_i, EC 1.1.1.100
   H(+) + NADPH + a 3-oxo-octanoyl-[acp] ⇌ a (R)-3-hydroxyoctanoyl-[acp] + NADP(+)  (intracellular)
   Genes: MetaCyc_GCZN_212_MONOMER or MetaCyc_GCZN_755_MONOMER or MetaCyc_GCZN_794_MONOMER or MetaCyc_GCZN_795_MONOMER or MetaCyc_GCZN_1338_MONOMER or MetaCyc_GCZN_1342_MONOMER or MetaCyc_GCZN_1470_MONOMER or MetaCyc_GCZN_2356_MONOMER or MetaCyc_GCZN_2421_MONOMER or MetaCyc_GCZN_2555_MONOMER or MetaCyc_GCZN_3000_MONOMER or MetaCyc_GCZN_3091_MONOMER or MetaCyc_GCZN_3118_MONOMER or MetaCyc_GCZN_3135_MONOMER or MetaCyc_GCZN_3260_MONOMER or MetaCyc_GCZN_3370_MONOMER or MetaCyc_GCZN_3432_MONOMER or MetaCyc_GCZN_3797_MONOMER or MetaCyc_GCZN_3863_MONOMER or MetaCyc_GCZN_3978_MONOMER or MetaCyc_GCZN_3992_MONOMER or MetaCyc_GCZN_3997_MONOMER or MetaCyc_GCZN_4022_MONOMER or MetaCyc_GCZN_4910_MONOMER or MetaCyc_GCZN_5058_MONOMER or MetaCyc_GCZN_5308_MONOMER or MetaCyc_GCZN_5663_MONOMER or MetaCyc_GCZN_5909_MONOMER or MetaCyc_GCZN_6924_MONOMER or MetaCyc_GCZN_7065_MONOMER or MetaCyc_GCZN_8154_MONOMER or MetaCyc_GCZN_8170_MONOMER or MetaCyc_GCZN_8333_MONOMER or MetaCyc_GCZN_8421_MONOMER or MetaCyc_GCZN_9160_MONOMER or MetaCyc_GCZN_9255_MONOMER

326. MNXR20007_i, EC 4.2.1.59
   H2O + a trans oct-2-enoyl-[acp] ⇌ a (R)-3-hydroxyoctanoyl-[acp]  (intracellular)
   Genes: MetaCyc_GCZN_755_MONOMER or MetaCyc_GCZN_1470_MONOMER or MetaCyc_GCZN_2555_MONOMER or MetaCyc_GCZN_3091_MONOMER or MetaCyc_GCZN_3260_MONOMER or MetaCyc_GCZN_3432_MONOMER or MetaCyc_GCZN_3863_MONOMER or MetaCyc_GCZN_3978_MONOMER or MetaCyc_GCZN_3992_MONOMER or MetaCyc_GCZN_5909_MONOMER or MetaCyc_GCZN_6924_MONOMER or MetaCyc_GCZN_7065_MONOMER or MetaCyc_GCZN_8170_MONOMER or MetaCyc_GCZN_8333_MONOMER or MetaCyc_GCZN_8421_MONOMER

327. MNXR64021_i, EC 1.1.1.100
   H(+) + a cis-delta11-3-oxo-C30:1-[acp] + NADPH ⇌ a cis-delta11-3-hydroxyC30:1-[acp] + NADP(+)  (intracellular)
   Genes: MetaCyc_GCZN_212_MONOMER or MetaCyc_GCZN_794_MONOMER or MetaCyc_GCZN_795_MONOMER or MetaCyc_GCZN_1338_MONOMER or MetaCyc_GCZN_1342_MONOMER or MetaCyc_GCZN_2356_MONOMER or MetaCyc_GCZN_2421_MONOMER or MetaCyc_GCZN_3000_MONOMER or MetaCyc_GCZN_3118_MONOMER or MetaCyc_GCZN_3135_MONOMER or MetaCyc_GCZN_3370_MONOMER or MetaCyc_GCZN_3797_MONOMER or MetaCyc_GCZN_3997_MONOMER or MetaCyc_GCZN_4022_MONOMER or MetaCyc_GCZN_4910_MONOMER or MetaCyc_GCZN_5058_MONOMER or MetaCyc_GCZN_5308_MONOMER or MetaCyc_GCZN_5663_MONOMER or MetaCyc_GCZN_8154_MONOMER or MetaCyc_GCZN_9160_MONOMER or MetaCyc_GCZN_9255_MONOMER

328. MNXR64025_i, EC 1.1.1.100
   H(+) + a cis,cis-delta17,35-3-oxo-C54:2-[acp] + NADPH ⇌ a cis,cis-delta17,35-3-hydroxyC54:2-[acp] + NADP(+)  (intracellular)
   Genes: MetaCyc_GCZN_212_MONOMER or MetaCyc_GCZN_794_MONOMER or MetaCyc_GCZN_795_MONOMER or MetaCyc_GCZN_1338_MONOMER or MetaCyc_GCZN_1342_MONOMER or MetaCyc_GCZN_2356_MONOMER or MetaCyc_GCZN_2421_MONOMER or MetaCyc_GCZN_3000_MONOMER or MetaCyc_GCZN_3118_MONOMER or MetaCyc_GCZN_3135_MONOMER or MetaCyc_GCZN_3370_MONOMER or MetaCyc_GCZN_3797_MONOMER or MetaCyc_GCZN_3997_MONOMER or MetaCyc_GCZN_4022_MONOMER or MetaCyc_GCZN_4910_MONOMER or MetaCyc_GCZN_5058_MONOMER or MetaCyc_GCZN_5308_MONOMER or MetaCyc_GCZN_5663_MONOMER or MetaCyc_GCZN_8154_MONOMER or MetaCyc_GCZN_9160_MONOMER or MetaCyc_GCZN_9255_MONOMER

329. MNXR20967_i, EC 1.3.1.10
   H(+) + a trans-Δ3-cis-Δ7-tetradecenoyl-[acp] + NADPH ⇌ a cis-Δ7-tetradecenoyl-[acp] + NADP(+)  (intracellular)

330. MNXR37316_i, EC 2.3.1.41
   a 3-oxo-cis-Δ9-hexadecenoyl-[acp] + CO(2) + holo-[acyl-carrier protein] ⇌ a cis-Δ7-tetradecenoyl-[acp] + a malonyl-[acp]  (intracellular)

331. MNXR62017_i, EC 2.3.1.39
   H(+) + holo-[acyl-carrier protein] + malonyl-CoA ⇌ CoA + a malonyl-[acp]  (intracellular)
   Genes: MetaCyc_GCZN_755_MONOMER or MetaCyc_GCZN_1470_MONOMER or MetaCyc_GCZN_2105_MONOMER or MetaCyc_GCZN_2555_MONOMER or MetaCyc_GCZN_3091_MONOMER or MetaCyc_GCZN_3147_MONOMER or MetaCyc_GCZN_3260_MONOMER or MetaCyc_GCZN_3432_MONOMER or MetaCyc_GCZN_3863_MONOMER or MetaCyc_GCZN_3978_MONOMER or MetaCyc_GCZN_3992_MONOMER or MetaCyc_GCZN_5909_MONOMER or MetaCyc_GCZN_6924_MONOMER or MetaCyc_GCZN_7065_MONOMER or MetaCyc_GCZN_8170_MONOMER or MetaCyc_GCZN_8333_MONOMER or MetaCyc_GCZN_8421_MONOMER

332. MNXR47463_i, EC 2.3.1.41
   CO(2) + an acetoacetyl-[acp] + holo-[acyl-carrier protein] ⇌ acetyl-[acyl-carrier protein] + a malonyl-[acp]  (intracellular)
   Genes: MetaCyc_GCZN_268_MONOMER or MetaCyc_GCZN_755_MONOMER or MetaCyc_GCZN_1470_MONOMER or MetaCyc_GCZN_2102_MONOMER or MetaCyc_GCZN_2104_MONOMER or MetaCyc_GCZN_2555_MONOMER or MetaCyc_GCZN_2900_MONOMER or MetaCyc_GCZN_3091_MONOMER or MetaCyc_GCZN_3260_MONOMER or MetaCyc_GCZN_3432_MONOMER or MetaCyc_GCZN_3487_MONOMER or MetaCyc_GCZN_3863_MONOMER or MetaCyc_GCZN_3978_MONOMER or MetaCyc_GCZN_3988_MONOMER or MetaCyc_GCZN_3989_MONOMER or MetaCyc_GCZN_3992_MONOMER or MetaCyc_GCZN_4023_MONOMER or MetaCyc_GCZN_4024_MONOMER or MetaCyc_GCZN_4047_MONOMER or MetaCyc_GCZN_5403_MONOMER or MetaCyc_GCZN_5404_MONOMER or MetaCyc_GCZN_5909_MONOMER or MetaCyc_GCZN_6924_MONOMER or MetaCyc_GCZN_7065_MONOMER or MetaCyc_GCZN_8170_MONOMER or MetaCyc_GCZN_8333_MONOMER or MetaCyc_GCZN_8421_MONOMER

333. MNXR36837_i, EC 2.3.1.41
   CO(2) + a 3-oxoacyl-[acp] + holo-[acyl-carrier protein] ⇌ a 2,3,4-saturated fatty acyl-[acp] + a malonyl-[acp]  (intracellular)
   Genes: MetaCyc_GCZN_268_MONOMER or MetaCyc_GCZN_755_MONOMER or MetaCyc_GCZN_1470_MONOMER or MetaCyc_GCZN_2102_MONOMER or MetaCyc_GCZN_2104_MONOMER or MetaCyc_GCZN_2555_MONOMER or MetaCyc_GCZN_2900_MONOMER or MetaCyc_GCZN_3091_MONOMER or MetaCyc_GCZN_3260_MONOMER or MetaCyc_GCZN_3432_MONOMER or MetaCyc_GCZN_3487_MONOMER or MetaCyc_GCZN_3863_MONOMER or MetaCyc_GCZN_3978_MONOMER or MetaCyc_GCZN_3988_MONOMER or MetaCyc_GCZN_3989_MONOMER or MetaCyc_GCZN_3992_MONOMER or MetaCyc_GCZN_4023_MONOMER or MetaCyc_GCZN_4024_MONOMER or MetaCyc_GCZN_4047_MONOMER or MetaCyc_GCZN_5403_MONOMER or MetaCyc_GCZN_5404_MONOMER or MetaCyc_GCZN_5909_MONOMER or MetaCyc_GCZN_6924_MONOMER or MetaCyc_GCZN_7065_MONOMER or MetaCyc_GCZN_8170_MONOMER or MetaCyc_GCZN_8333_MONOMER or MetaCyc_GCZN_8421_MONOMER

334. MNXR20331_i, EC 1.3.1.10
   H(+) + a trans-2-enoyl-[acyl-carrier protein] + NADPH ⇌ NADP(+) + a 2,3,4-saturated fatty acyl-[acp]  (intracellular)
   Genes: MetaCyc_GCZN_755_MONOMER or MetaCyc_GCZN_1470_MONOMER or MetaCyc_GCZN_2555_MONOMER or MetaCyc_GCZN_3091_MONOMER or MetaCyc_GCZN_3260_MONOMER or MetaCyc_GCZN_3432_MONOMER or MetaCyc_GCZN_3863_MONOMER or MetaCyc_GCZN_3978_MONOMER or MetaCyc_GCZN_3992_MONOMER or MetaCyc_GCZN_5909_MONOMER or MetaCyc_GCZN_6924_MONOMER or MetaCyc_GCZN_7065_MONOMER or MetaCyc_GCZN_8170_MONOMER or MetaCyc_GCZN_8333_MONOMER or MetaCyc_GCZN_8421_MONOMER

335. MNXR63931_i, EC 2.3.1.51
   a 1,2-diacylglycerol-3-phosphate + holo-[acyl-carrier protein] ⇌ 1-acyl-sn-glycerol 3-phosphate + a 2,3,4-saturated fatty acyl-[acp]  (intracellular)

336. acyl-ACP:1-acyl-sn-glycerol-3-phosphate 2-O-acyltransferase, EC 2.3.1.51
   a 1,2-diacylglycerol-3-phosphate + holo-[acyl-carrier protein] ⇌ 1-acyl-sn-glycerol 3-phosphate + acyl-[acyl-carrier protein]  (intracellular)
   Genes: MetaCyc_GCZN_1055_MONOMER or MetaCyc_GCZN_1662_MONOMER or MetaCyc_GCZN_1738_MONOMER or MetaCyc_GCZN_2454_MONOMER or MetaCyc_GCZN_5949_MONOMER or MetaCyc_GCZN_6240_MONOMER
   KEGG R09381

337. RXN-13835
   acyl-[acyl-carrier protein] + a reduced flavodoxin + dioxygen ⇌ a 7-hydroxy-long-chain acyl-[acp]: + an oxidized flavodoxin + H2O  (intracellular)

338. RXN-13991
   a 7,8-dihydroxy-long-chain acyl-[acp]: + dioxygen + a reduced flavodoxin ⇌ 7-oxoheptanoyl-[acyl-carrier-protein]: + an n-alkanal + 2 H2O + an oxidized flavodoxin  (intracellular)

339. RXN-13836
   a 7-hydroxy-long-chain acyl-[acp]: + a reduced flavodoxin + dioxygen ⇌ a 7,8-dihydroxy-long-chain acyl-[acp]: + an oxidized flavodoxin + H2O  (intracellular)

340. MNXR24363_i
   H2O + dCTP(3-) + an oxidized flavodoxin ⇌ a reduced flavodoxin + CTP(3-)  (intracellular)

341. MNXR24364_i
   H2O + an oxidized flavodoxin + dUTP(3-) ⇌ UTP (3-) + a reduced flavodoxin  (intracellular)

342. MNXR24366_i
   H2O + dGTP(3-) + an oxidized flavodoxin ⇌ a reduced flavodoxin + GTP  (intracellular)

343. MNXR24870_i, EC 2.7.7.59
   diphosphate(3-) + a uridylylated PII protein ⇌ a PII protein + UTP (3-)  (intracellular)
   Genes: MetaCyc_GCZN_1948_MONOMER

344. MNXR14429_i, EC 3.1.3.2, 3.6.1.29, 3.6.1.5
   H(+) + 2 H(+) + UMP(2-) + 2 phosphate ⇌ UTP (3-) + 2 H2O  (intracellular)

345. MNXR63932_i, EC 2.7.7.41
   H(+) + a 1,2-diacylglycerol-3-phosphate + CTP(3-) ⇌ diphosphate(3-) + a CDP-2,3,4-saturated-diacylglycerol  (intracellular)
   Genes: MetaCyc_GCZN_1982_MONOMER

346. MNXR20784_i, EC 6.3.4.5
   H(+) + canavaninosuccinate + diphosphate(3-) + AMP ⇌ O-ureidohomoserine + ATP + L-aspartate(1-)  (intracellular)
   Genes: MetaCyc_GCZN_4391_MONOMER

347. MNXR23556_i, EC 2.1.3.-
   carbamoyl phosphate(2-) + L-canaline ⇌ O-ureidohomoserine + phosphate  (intracellular)
   Genes: MetaCyc_GCZN_5994_MONOMER

348. MNXR61840_i, EC 6.1.1.23
   2 H(+) + ATP + L-aspartate(1-) + tRNA(Asx) ⇌ diphosphate(3-) + AMP + L-aspartyl-tRNA(Asx)  (intracellular)
   Genes: MetaCyc_GCZN_1340_MONOMER

349. (2E,6E)-farnesyl-diphosphate diphosphate-lyase [cyclizing, (-)-alpha-cuprenene-forming], EC 4.2.3.95
   Farnesyl diphosphate ⇌ diphosphate(3-) + (-)-alpha-cuprenene  (intracellular)
   Genes: MetaCyc_GCZN_1333_MONOMER or MetaCyc_GCZN_3231_MONOMER
   KEGG R09895

350. MNXR23271_i
   2 H(+) + (-)-cuparene ⇌ (-)-alpha-cuprenene  (intracellular)

351. MNXR63528_i, EC 4.2.3.-
   Farnesyl diphosphate ⇌ diphosphate(3-) + β-acoradiene  (intracellular)
   Genes: MetaCyc_GCZN_1333_MONOMER or MetaCyc_GCZN_3231_MONOMER

352. MNXR62071_i, EC 2.7.7.19
   ATP + messenger RNA ⇌ diphosphate(3-) + messenger RNA  (intracellular)
   Genes: MetaCyc_GCZN_9272_MONOMER

353. MNXR21232_i
   H(+) + ATP + salicylate ⇌ diphosphate(3-) + salicylate-adenylate  (intracellular)

354. MNXR62461_i
   H(+) + AMP + 2-hydroxybenzoyl-CoA ⇌ CoA + salicylate-adenylate  (intracellular)

355. MNXR63526_i, EC 4.2.3.-
   Farnesyl diphosphate ⇌ diphosphate(3-) + isobazzanene  (intracellular)
   Genes: MetaCyc_GCZN_1333_MONOMER or MetaCyc_GCZN_3231_MONOMER

356. MNXR63525_i, EC 4.2.3.133
   Farnesyl diphosphate ⇌ diphosphate(3-) + alpha-copaene  (intracellular)
   Genes: MetaCyc_GCZN_1333_MONOMER or MetaCyc_GCZN_3231_MONOMER

357. (2E,6E)-farnesyl diphosphate diphosphate-lyase (cyclizing, beta-sesquiphellandrene-forming), EC 4.2.3.123
   Farnesyl diphosphate ⇌ diphosphate(3-) + beta-sesquiphellandrene  (intracellular)
   Genes: MetaCyc_GCZN_1333_MONOMER or MetaCyc_GCZN_3231_MONOMER
   KEGG R09976

358. MNXR57579_i, EC 4.2.3.78
   Farnesyl diphosphate ⇌ diphosphate(3-) + (+)-beta-chamigrene  (intracellular)
   Genes: MetaCyc_GCZN_1333_MONOMER or MetaCyc_GCZN_3231_MONOMER

359. MNXR63527_i, EC 4.2.3.-
   Farnesyl diphosphate ⇌ diphosphate(3-) + (+)-β-barbatene  (intracellular)
   Genes: MetaCyc_GCZN_1333_MONOMER or MetaCyc_GCZN_3231_MONOMER

360. MNXR64146_i, EC 6.2.1.-
   diphosphate(3-) + AMP + a (R)-2-hydroxy straight chain 2,3,4-saturated fatty acyl CoA ⇌ CoA + ATP + a (R)-2-hydroxy straight chain 2,3,4-saturated fatty acid  (intracellular)

361. MNXR49564_i, EC 6.2.1.-
   diphosphate(3-) + AMP + hydroxyacyl-CoA ⇌ an in-chain hydroxy fatty acid + CoA + ATP  (intracellular)
   Genes: MetaCyc_GCZN_755_MONOMER or MetaCyc_GCZN_1470_MONOMER or MetaCyc_GCZN_2555_MONOMER or MetaCyc_GCZN_3091_MONOMER or MetaCyc_GCZN_3260_MONOMER or MetaCyc_GCZN_3432_MONOMER or MetaCyc_GCZN_3863_MONOMER or MetaCyc_GCZN_3978_MONOMER or MetaCyc_GCZN_3992_MONOMER or MetaCyc_GCZN_5909_MONOMER or MetaCyc_GCZN_6924_MONOMER or MetaCyc_GCZN_7065_MONOMER or MetaCyc_GCZN_8170_MONOMER or MetaCyc_GCZN_8333_MONOMER or MetaCyc_GCZN_8421_MONOMER

362. Deoxynucleoside triphosphate:DNA deoxynucleotidyltransferase, EC 2.7.7.31, 2.7.7.49, 2.7.7.7
   2'-deoxyribonucleoside triphosphate + DNA ⇌ diphosphate(3-) + DNA  (intracellular)
   Genes: MetaCyc_GCZN_2_MONOMER or MetaCyc_GCZN_174_MONOMER or MetaCyc_GCZN_822_MONOMER or MetaCyc_GCZN_824_MONOMER or MetaCyc_GCZN_1519_MONOMER or MetaCyc_GCZN_2155_MONOMER or MetaCyc_GCZN_2207_MONOMER or MetaCyc_GCZN_4536_MONOMER or MetaCyc_GCZN_5226_MONOMER or MetaCyc_GCZN_6088_MONOMER or MetaCyc_GCZN_6219_MONOMER or MetaCyc_GCZN_6629_MONOMER or MetaCyc_GCZN_6925_MONOMER or MetaCyc_GCZN_7385_MONOMER or MetaCyc_GCZN_7390_MONOMER or MetaCyc_GCZN_8714_MONOMER or MetaCyc_GCZN_8762_MONOMER
   KEGG R00379

363. MNXR37948_i, EC 3.1.11.-
   DNA ⇌ a nucleoside monophosphate  (intracellular)
   Genes: MetaCyc_GCZN_822_MONOMER or MetaCyc_GCZN_1519_MONOMER or MetaCyc_GCZN_4536_MONOMER or MetaCyc_GCZN_5226_MONOMER or MetaCyc_GCZN_6219_MONOMER or MetaCyc_GCZN_7390_MONOMER

364. MNXR61637_i, EC 3.1.11.6
   H2O + single-stranded DNA ⇌ a single-stranded oligodeoxyribonucleotide + a nucleoside monophosphate  (intracellular)
   Genes: MetaCyc_GCZN_7986_MONOMER or MetaCyc_GCZN_7988_MONOMER

365. MNXR61640_i, EC 3.1.13.5
   a nucleoside monophosphate + polynucleotide ⇌ a tRNA precursor  (intracellular)
   Genes: MetaCyc_GCZN_2636_MONOMER

366. MNXR38002_i, EC 3.1.13.5
   a tRNA precursor with a short 3' extension ⇌ an uncharged tRNA + a nucleoside monophosphate  (intracellular)
   Genes: MetaCyc_GCZN_2636_MONOMER

367. MNXR38000_i, EC 2.7.7.56
   ribonucleoside diphosphate + an uncharged tRNA ⇌ a tRNA precursor with a short 3' extension + phosphate  (intracellular)
   Genes: MetaCyc_GCZN_7638_MONOMER

368. MNXR19665_i, EC 3.1.26.5
   a tRNA precursor with a 5' extension and a short 3' extension ⇌ a single-stranded RNA + a tRNA precursor with a short 3' extension  (intracellular)
   Genes: MetaCyc_GCZN_1479_MONOMER or MetaCyc_GCZN_4265_MONOMER or MetaCyc_GCZN_6650_MONOMER

369. MNXR19663_i, EC 3.1.26.3
   RNase III mRNA processing substrate ⇌ RNase III processing product mRNA + 2 a single-stranded RNA  (intracellular)
   Genes: MetaCyc_GCZN_1479_MONOMER or MetaCyc_GCZN_1804_MONOMER or MetaCyc_GCZN_4265_MONOMER or MetaCyc_GCZN_6650_MONOMER

370. MNXR24321_i, EC 3.1.26.12
   RNase E mRNA processing substrate ⇌ RNase E processing product mRNA + a single-stranded RNA  (intracellular)
   Genes: MetaCyc_GCZN_1479_MONOMER or MetaCyc_GCZN_4265_MONOMER or MetaCyc_GCZN_6650_MONOMER

371. MNXR19661_i, EC 3.1.26.12
   RNase E degradation substrate mRNA ⇌ a single-stranded RNA  (intracellular)
   Genes: MetaCyc_GCZN_1479_MONOMER or MetaCyc_GCZN_4265_MONOMER or MetaCyc_GCZN_6650_MONOMER

372. MNXR24322_i, EC 3.1.26.12
   5S rRNA + 2 a single-stranded RNA ⇌ 9S rRNA  (intracellular)
   Genes: MetaCyc_GCZN_1479_MONOMER or MetaCyc_GCZN_4265_MONOMER or MetaCyc_GCZN_6650_MONOMER

373. MNXR24308_i, EC 3.1.26.5
   a tRNA precursor with a 5' extension ⇌ a single-stranded RNA + an uncharged tRNA  (intracellular)
   Genes: MetaCyc_GCZN_1479_MONOMER or MetaCyc_GCZN_4265_MONOMER or MetaCyc_GCZN_6650_MONOMER

374. MNXR24323_i, EC 3.1.26.12
   RNase G degradation substrate mRNA ⇌ 2 a single-stranded RNA  (intracellular)
   Genes: MetaCyc_GCZN_1479_MONOMER or MetaCyc_GCZN_4265_MONOMER or MetaCyc_GCZN_6650_MONOMER

375. MNXR38001_i, EC 3.1.13.5
   a tRNA precursor with a 5' extension and a short 3' extension ⇌ a tRNA precursor with a 5' extension + a nucleoside monophosphate  (intracellular)
   Genes: MetaCyc_GCZN_2636_MONOMER

376. MNXR37944_i, EC 3.1.13.1
   a tRNA precursor with a 5' extension and a long 3' trailer ⇌ a tRNA precursor with a 5' extension + a nucleoside monophosphate  (intracellular)
   Genes: MetaCyc_GCZN_1479_MONOMER

377. MNXR37999_i, EC 2.7.7.56
   ribonucleoside diphosphate + a tRNA precursor with a 5' extension ⇌ a tRNA precursor with a 5' extension and a short 3' extension + phosphate  (intracellular)
   Genes: MetaCyc_GCZN_7638_MONOMER

378. MNXR24313_i, EC 3.1.26.12
   a polycistronic tRNA precursor ⇌ a tRNA precursor with a 5' extension and a short 3' extension + a polycistronic tRNA precursor  (intracellular)
   Genes: MetaCyc_GCZN_1479_MONOMER or MetaCyc_GCZN_4265_MONOMER or MetaCyc_GCZN_6650_MONOMER

379. MNXR37998_i, EC 3.1.13.1
   a tRNA precursor with a 5' extension and a long 3' trailer ⇌ a tRNA precursor with a 5' extension and a short 3' extension + a nucleoside monophosphate  (intracellular)
   Genes: MetaCyc_GCZN_1479_MONOMER or MetaCyc_GCZN_4265_MONOMER or MetaCyc_GCZN_6650_MONOMER

380. MNXR61639_i, EC 3.1.13.3
   H2O + oligonucleotide ⇌ a nucleoside monophosphate  (intracellular)
   Genes: MetaCyc_GCZN_7023_MONOMER

381. MNXR61655_i, EC 3.1.26.4
   H2O + a RNA-DNA hybrid ⇌ DNA + a nucleoside monophosphate  (intracellular)
   Genes: MetaCyc_GCZN_1178_MONOMER or MetaCyc_GCZN_1970_MONOMER

382. MNXR62054_i, EC 3.6.1.9
   H2O + a dinucleotide (nucleic acid) ⇌ 2 H(+) + 2 a nucleoside monophosphate  (intracellular)
   Genes: MetaCyc_GCZN_6447_MONOMER or MetaCyc_GCZN_7670_MONOMER

383. RXN0-7023
   RNase R degradation substrate RNA: + H2O ⇌ a nucleoside monophosphate + a diribonucleotide:  (intracellular)
   Genes: MetaCyc_GCZN_1197_MONOMER

384. MNXR36946_i, EC 3.6.1.19
   H2O + ribonucleoside triphosphate ⇌ H(+) + diphosphate(3-) + a nucleoside monophosphate  (intracellular)
   Genes: MetaCyc_GCZN_2450_MONOMER or MetaCyc_GCZN_8141_MONOMER

385. MNXR36848_i, EC 3.1.13.1
   a nucleoside monophosphate ⇌ RNase II degradation substrate mRNA  (intracellular)
   Genes: MetaCyc_GCZN_1479_MONOMER or MetaCyc_GCZN_4265_MONOMER or MetaCyc_GCZN_6650_MONOMER

386. MNXR36846_i, EC 3.1.11.2
   DNA ⇌ DNA + a nucleoside monophosphate  (intracellular)
   Genes: MetaCyc_GCZN_847_MONOMER or MetaCyc_GCZN_2772_MONOMER

387. MNXR61738_i, EC 3.2.2.21
   DNA + an alkylated nucleobase ⇌ an alkylated DNA + H2O  (intracellular)
   Genes: MetaCyc_GCZN_7018_MONOMER

388. MNXR61938_i, EC 6.5.1.2
   DNA + NAD(+) + (deoxynucleotides)(m) ⇌ AMP + beta-nicotinamide D-ribonucleotide + (deoxynucleotides)(m)  (intracellular)
   Genes: MetaCyc_GCZN_1675_MONOMER or MetaCyc_GCZN_3163_MONOMER

389. MNXR36914_i, EC 3.2.2.23
   DNA + 2,6-diamino-5-formamido-4-hydroxypyrimidine ⇌ a DNA containing ring-opened 7-methylguanine + H2O  (intracellular)
   Genes: MetaCyc_GCZN_132_MONOMER or MetaCyc_GCZN_1806_MONOMER or MetaCyc_GCZN_6955_MONOMER

390. MNXR49565_i, EC 6.2.1.-
   diphosphate(3-) + AMP + hydroxyacyl-CoA ⇌ CoA + ATP + omega-hydroxy fatty acid  (intracellular)
   Genes: MetaCyc_GCZN_755_MONOMER or MetaCyc_GCZN_1470_MONOMER or MetaCyc_GCZN_2555_MONOMER or MetaCyc_GCZN_3091_MONOMER or MetaCyc_GCZN_3260_MONOMER or MetaCyc_GCZN_3432_MONOMER or MetaCyc_GCZN_3863_MONOMER or MetaCyc_GCZN_3978_MONOMER or MetaCyc_GCZN_3992_MONOMER or MetaCyc_GCZN_5909_MONOMER or MetaCyc_GCZN_6924_MONOMER or MetaCyc_GCZN_7065_MONOMER or MetaCyc_GCZN_8170_MONOMER or MetaCyc_GCZN_8333_MONOMER or MetaCyc_GCZN_8421_MONOMER

391. MNXR61858_i, EC 6.2.1.3
   diphosphate(3-) + AMP + a 2,3,4-saturated fatty acyl CoA ⇌ CoA + ATP + a 2,3,4-saturated fatty acid  (intracellular)
   Genes: MetaCyc_GCZN_482_MONOMER or MetaCyc_GCZN_755_MONOMER or MetaCyc_GCZN_1003_MONOMER or MetaCyc_GCZN_1470_MONOMER or MetaCyc_GCZN_1502_MONOMER or MetaCyc_GCZN_2235_MONOMER or MetaCyc_GCZN_2442_MONOMER or MetaCyc_GCZN_2555_MONOMER or MetaCyc_GCZN_3091_MONOMER or MetaCyc_GCZN_3124_MONOMER or MetaCyc_GCZN_3125_MONOMER or MetaCyc_GCZN_3260_MONOMER or MetaCyc_GCZN_3354_MONOMER or MetaCyc_GCZN_3372_MONOMER or MetaCyc_GCZN_3432_MONOMER or MetaCyc_GCZN_3848_MONOMER or MetaCyc_GCZN_3863_MONOMER or MetaCyc_GCZN_3927_MONOMER or MetaCyc_GCZN_3978_MONOMER or MetaCyc_GCZN_3992_MONOMER or MetaCyc_GCZN_4159_MONOMER or MetaCyc_GCZN_4456_MONOMER or MetaCyc_GCZN_4546_MONOMER or MetaCyc_GCZN_5322_MONOMER or MetaCyc_GCZN_5439_MONOMER or MetaCyc_GCZN_5909_MONOMER or MetaCyc_GCZN_6418_MONOMER or MetaCyc_GCZN_6924_MONOMER or MetaCyc_GCZN_7065_MONOMER or MetaCyc_GCZN_7139_MONOMER or MetaCyc_GCZN_7177_MONOMER or MetaCyc_GCZN_7178_MONOMER or MetaCyc_GCZN_7440_MONOMER or MetaCyc_GCZN_7578_MONOMER or MetaCyc_GCZN_7615_MONOMER or MetaCyc_GCZN_8170_MONOMER or MetaCyc_GCZN_8326_MONOMER or MetaCyc_GCZN_8333_MONOMER or MetaCyc_GCZN_8421_MONOMER

392. MNXR64197_i, EC 3.1.2.2
   H2O + a 2,3,4-saturated fatty acyl CoA ⇌ H(+) + CoA + a 2,3,4-saturated fatty acid  (intracellular)

393. MNXR64144_i, EC 1.2.1.-
   H2O + fatty aldehyde + NAD(+) ⇌ 2 H(+) + NADH(2-) + a 2,3,4-saturated fatty acid  (intracellular)

394. MNXR22349_i
   NADH(2-) + H2O ⇌ (6R)-6beta-hydroxy-1,4,5,6-tetrahydronicotinamide adenine dinucleotide  (intracellular)

395. MNXR64148_i, EC 1.2.1.-
   H2O + fatty aldehyde + NAD(+) ⇌ 2 H(+) + NADH(2-) + a straight chain 2,3,4-saturated fatty acid  (intracellular)
   Genes: MetaCyc_GCZN_787_MONOMER or MetaCyc_GCZN_888_MONOMER or MetaCyc_GCZN_889_MONOMER or MetaCyc_GCZN_1199_MONOMER or MetaCyc_GCZN_3815_MONOMER or MetaCyc_GCZN_5922_MONOMER or MetaCyc_GCZN_6509_MONOMER or MetaCyc_GCZN_8979_MONOMER

396. MNXR64149_i, EC 6.2.1.-
   diphosphate(3-) + AMP + a straight chain 2,3,4-saturated fatty acyl CoA ⇌ CoA + ATP + a straight chain 2,3,4-saturated fatty acid  (intracellular)
   Genes: MetaCyc_GCZN_482_MONOMER or MetaCyc_GCZN_1003_MONOMER or MetaCyc_GCZN_1502_MONOMER or MetaCyc_GCZN_2235_MONOMER or MetaCyc_GCZN_2442_MONOMER or MetaCyc_GCZN_3124_MONOMER or MetaCyc_GCZN_3125_MONOMER or MetaCyc_GCZN_3354_MONOMER or MetaCyc_GCZN_3372_MONOMER or MetaCyc_GCZN_3848_MONOMER or MetaCyc_GCZN_3927_MONOMER or MetaCyc_GCZN_4159_MONOMER or MetaCyc_GCZN_4456_MONOMER or MetaCyc_GCZN_4546_MONOMER or MetaCyc_GCZN_5322_MONOMER or MetaCyc_GCZN_5439_MONOMER or MetaCyc_GCZN_6418_MONOMER or MetaCyc_GCZN_7139_MONOMER or MetaCyc_GCZN_7177_MONOMER or MetaCyc_GCZN_7178_MONOMER or MetaCyc_GCZN_7440_MONOMER or MetaCyc_GCZN_7615_MONOMER or MetaCyc_GCZN_8326_MONOMER